ubiquinol-8 biosynthesis (eukaryotic) in Globicatella sanguinis
Subsystem of 13076.0 (lanl/friendlyNets), a genome-scale metabolic model of Globicatella sanguinis. It holds 3 reactions.
The model file names no subsystems; reactions are grouped by the subsystem or pathway that their identifiers have in BiGG, VMH, KEGG or MetaCyc, so a group may be only a fragment of its pathway.

1. RXN-9277, EC 1.14.13.-
   NADPH + O2 + H+ + 3-Octaprenyl-4-hydroxybenzoate => 3,4-dihydroxy-5-all-trans-octaprenylbenzoate + H2O + NADP  (cytosol)

2. 3-octaprenyl-4,5-dihydroxybenzoate methyltransferase, EC 2.1.1.114
   S-Adenosyl-L-methionine + 3,4-dihydroxy-5-all-trans-octaprenylbenzoate => S-Adenosyl-homocysteine + H+ + 3-(3,7,11,15,19,23-octamethyltetracosa-2,6,10,14,18,22-hexaenyl) -4-hydroxy-5-methoxy-benzoic acid  (cytosol)

3. RXN-9283, EC 4.1.1.-
   3-(3,7,11,15,19,23-octamethyltetracosa-2,6,10,14,18,22-hexaenyl) -4-hydroxy-5-methoxy-benzoic acid + H+ => CO2 + 2-Octaprenyl-6-methoxyphenol  (cytosol)